One subsystem of test_model (AzizBenA/iABA974_SoF1_GEM), a genome-scale metabolic model of an organism or community that the file does not name: 5 reactions and 3 genes.
The model file names no subsystems; reactions are grouped by the subsystem or pathway that their identifiers have in BiGG, VMH, KEGG or MetaCyc, so a group may be only a fragment of its pathway.

1. Adenylate kinase (d form)
   DAMP + DATP <=> 2 DADP  (cytosol)
   Genes: AAFOLC_13950

2. ADPglucose diphosphatase, EC 3.6.1.13, 3.6.1.21, 3.6.1.9
   ADPglucose + H2O => AMP + D-Glucose 1-phosphate + 2 H+  (cytosol)

3. Adenylate kinase
   CMP + CTP <=> 2 CDP  (cytosol)
   Genes: AAFOLC_13950

4. Adenylate kinase
   CTP + DCMP <=> CDP + DCDP  (cytosol)
   Genes: AAFOLC_13950

5. Sulfate adenylyltransferase, EC 2.7.7.4
   ATP + H+ + Sulfate => Adenosine 5'-phosphosulfate + Diphosphate  (cytosol)
   Genes: AAFOLC_15410 or (AAFOLC_15410 and AAFOLC_15415)

Genes: AAFOLC_13950, AAFOLC_15410, AAFOLC_15415

Subsystem: Nucleotides